Path2Models BMID000000140934: Glycosphingolipid biosynthesis - ganglio series
Organism: Robiginitalea biformata (strain ATCC BAA-864 / HTCC2501 / KCTC 12146)
2 reactions and 1 gene.
The model assigns no subsystems; reactions are grouped by the KEGG pathway of their KEGG reaction, so a group may be only a fragment of its pathway. Arrows are two-way because the pipeline did not curate directions.

1. (N-Acetylneuraminyl)-galactosylglucosylceramide N-acetylgalactosaminyltransferase, EC 2.4.1.165, 2.4.1.92
   H(+) + UDP + beta-D-GalNAc-(1->4)-[alpha-Neu5Ac-(2->3)]-beta-D-Gal-(1->4)-beta-D-Glc-(1<->1')-Cer <-> UDP-N-acetyl-alpha-D-galactosamine + alpha-N-acetylneuraminyl-(2->3)-alpha-D-galactosyl-(1->4)-beta-D-glucosyl-(1<->1)-ceramide  (intracellular)
   Genes: RB2501_11507

2. N-Acetyl-D-galactosaminyl-(N-acetylneuraminyl)-D-galactosyl-D- glucosylceramide N-acetylhexosaminohydrolase, EC 3.2.1.52
   H2O + beta-D-GalNAc-(1->4)-[alpha-Neu5Ac-(2->3)]-beta-D-Gal-(1->4)-beta-D-Glc-(1<->1')-Cer <-> N-acetyl-D-galactosamine + alpha-N-acetylneuraminyl-(2->3)-alpha-D-galactosyl-(1->4)-beta-D-glucosyl-(1<->1)-ceramide  (intracellular)
   Genes: RB2501_11507